Two-component system - Methylobacterium sp. CLZ
KEGG pathway mecl02020
Organism: Methylobacterium sp. CLZ (Prokaryotes > Bacteria > Alphaproteobacteria > Methylobacterium)
Derived from the reference map by orthology, which does not show that the pathway is active here.
Only part of this genome's gene assignments is listed here.
Class: Environmental Information Processing > Signal transduction

Interactions and regulation (reference wiring, genes placed by orthology)
  Key: -> activation, -| inhibition, => induced expression, =| repressed expression, --- binding, -+- dissociation, ..> indirect effect, -/- lost interaction, ... state change.
  Orthophosphate is linked to CLZ_12225 [phoR] (relation type not given)
  CLZ_12225 [phoR] -> phoB (phosphorylation)
  CLZ_21485 [narL] => CLZ_16790 [narG]; narH; narI
  Potassium cation is linked to CLZ_11625 [envZ] (relation type not given)
  CLZ_11625 [envZ] -> CLZ_11620 [ompR] (phosphorylation)
  CLZ_18650 [qseB]/CLZ_24550 [qseB] => CLZ_01060 [fliC]/CLZ_01075 [fliC]; motA/CLZ_24235 [motA]
  CLZ_00960 [kdpE] => kdpA; kdpB; CLZ_00950 [kdpC]
  CLZ_01760 [glnD] -> CLZ_10780 [glnB]
  CLZ_10780 [glnB] -> CLZ_12865 [glnL]
  CLZ_12865 [glnL] -> ntrC (phosphorylation)
  ntrC => glnA/CLZ_10790 [glnA]
  Nitrogen is linked to CLZ_12865 [glnL] and CLZ_12880 [ntrY] (relation type not given)
  CLZ_12880 [ntrY] -> CLZ_12885 [ntrX] (phosphorylation)
  Succinate/(S)-Malate/L-Aspartate is linked to CLZ_05320 [dctB] (relation type not given)
  CLZ_05190 [chvG] -> CLZ_05195 [chvI] (phosphorylation)
  CLZ_10825 [mcp]/CLZ_13005 [mcp] -> cheB/CLZ_06010 [cheB]/CLZ_16865 [cheBR] (phosphorylation)
  cheB/CLZ_06010 [cheB]/CLZ_16865 [cheBR] -| CLZ_10825 [mcp]/CLZ_13005 [mcp] (demethylation)
  CLZ_16865 [cheBR] -> CLZ_10825 [mcp]/CLZ_13005 [mcp] (methylation)
  CLZ_03035 [divJ] -> CLZ_04165 [pleD]; CLZ_04160 [divK] (phosphorylation)
  CLZ_04160 [divK] -| CLZ_11780 [cckA] (indirect effect)
  CLZ_11780 [cckA] -> CLZ_07970 [chpT] (phosphorylation)
  CLZ_07970 [chpT] -| CLZ_15115 [cpdR] (phosphorylation)
  CLZ_04165 [pleD] is linked to 3',5'-Cyclic diGMP (relation type not given)
  Oxygen is linked to CLZ_16745 [fixL] (relation type not given)
  CLZ_16745 [fixL] -> CLZ_16740 [fixJ] (phosphorylation)
  CLZ_16740 [fixJ] => CLZ_16730 [fixK]

Genes
  CLZ_16790: nitrate reductase / nitrite oxidoreductase, alpha subunit [K00370; EC 1.7.5.1, 1.7.99.-]
  narH (CLZ_16795): nitrate reductase / nitrite oxidoreductase, beta subunit [K00371; EC 1.7.5.1, 1.7.99.-]
  narI (CLZ_16805): nitrate reductase gamma subunit [K00374; EC 1.7.5.1, 1.7.99.-]
  petA (CLZ_11465): ubiquinol-cytochrome c reductase iron-sulfur subunit [K00411; EC 7.1.1.8]
  CLZ_11470: ubiquinol-cytochrome c reductase cytochrome b subunit [K00412]
  CLZ_11475: ubiquinol-cytochrome c reductase cytochrome c1 subunit [K00413]
  cydX (CLZ_06110): cytochrome bd-I ubiquinol oxidase subunit X [K00424; EC 7.1.1.7]
  CLZ_05670: cytochrome ubiquinol oxidase subunit I [K00425; EC 7.1.1.7]
  cydB (CLZ_03045): cytochrome bd ubiquinol oxidase subunit II [K00426; EC 7.1.1.7]
  cydB (CLZ_05665): cytochrome bd ubiquinol oxidase subunit II [K00426; EC 7.1.1.7]
  cydB (CLZ_06105): cytochrome bd ubiquinol oxidase subunit II [K00426; EC 7.1.1.7]
  CLZ_01760: [protein-PII] uridylyltransferase [K00990; EC 2.7.7.59]
  CLZ_10785: glutaminase [K01425; EC 3.5.1.2]
  ampC (CLZ_06760): beta-lactamase class C [K01467; EC 3.5.2.6]
  kdpA (CLZ_00935): potassium-transporting ATPase potassium-binding subunit [K01546]
  kdpB (CLZ_00945): potassium-transporting ATPase ATP-binding subunit [K01547; EC 7.2.2.6]
  CLZ_00950: potassium-transporting ATPase KdpC subunit [K01548]
  CLZ_09625: citrate lyase subunit beta / citryl-CoA lyase [K01644; EC 4.1.3.34]
  CLZ_10790: glutamine synthetase [K01915; EC 6.3.1.2]
  glnA (CLZ_10795): glutamine synthetase [K01915; EC 6.3.1.2]
  CLZ_08425: polysaccharide export protein [K01991]
  CLZ_16010: sugar transporter [K01991]
  pstS (CLZ_23635): phosphate transport system substrate-binding protein [K02040]
  CLZ_10645: short-chain fatty acids transporter [K02106]
  CLZ_07570: heme a synthase [K02259; EC 1.17.99.9]
  cpaB (CLZ_11155): pilus assembly protein CpaB [K02279]
  CLZ_11175: pilus assembly protein CpaF [K02283; EC 7.4.2.8]
  dnaA (CLZ_00005): chromosomal replication initiator protein [K02313]
  CLZ_01060: flagellin [K02406]
  CLZ_01075: flagellin [K02406]
  CLZ_04165: two-component system, cell cycle response regulator [K02488; EC 2.7.7.65]
  motA (CLZ_02740): chemotaxis protein MotA [K02556]
  CLZ_24235: chemotaxis protein MotA [K02556]
  CLZ_11145: Flp family type IVb pilin [K02651]
  rpoN (CLZ_11265): RNA polymerase sigma-54 factor [K03092]
  CLZ_10825: PAS domain-containing protein [K03406]
  CLZ_13005: HAMP domain-containing protein [K03406]
  CLZ_06010: two-component system, chemotaxis family, protein-glutamate methylesterase/glutaminase [K03412; EC 3.1.1.61, 3.5.1.44]
  cheB (CLZ_07950): two-component system, chemotaxis family, protein-glutamate methylesterase/glutaminase [K03412; EC 3.1.1.61, 3.5.1.44]
  cheB (CLZ_12960): two-component system, chemotaxis family, protein-glutamate methylesterase/glutaminase [K03412; EC 3.1.1.61, 3.5.1.44]
  CLZ_10780: nitrogen regulatory protein P-II 1 [K04751]
  CLZ_08300: triphosphoribosyl-dephospho-CoA synthase [K05966; EC 2.4.2.52]
  CLZ_17045: DUF4880 domain-containing protein [K07165]
  CLZ_12225: two-component system, OmpR family, phosphate regulon sensor histidine kinase PhoR [K07636; EC 2.7.13.3]
  CLZ_11625: two-component system, OmpR family, osmolarity sensor histidine kinase EnvZ [K07638; EC 2.7.13.3]
  phoB (CLZ_23660): two-component system, OmpR family, phosphate regulon response regulator PhoB [K07657]
  CLZ_11620: two-component system, OmpR family, phosphate regulon response regulator OmpR [K07659]
  CLZ_18650: response regulator [K07666]
  CLZ_24550: response regulator [K07666]
  CLZ_00960: two-component system, OmpR family, KDP operon response regulator KdpE [K07667]
  CLZ_22305: two-component system, NarL family, sensor histidine kinase UhpB [K07675; EC 2.7.13.3]
  CLZ_21485: two-component system, NarL family, nitrate/nitrite response regulator NarL [K07684]
  CLZ_12865: two-component system, NtrC family, nitrogen regulation sensor histidine kinase GlnL [K07708; EC 2.7.13.3]
  ntrC (CLZ_12870): two-component system, NtrC family, nitrogen regulation response regulator GlnG [K07712]
  CLZ_18480: copper/silver efflux system protein [K07787]
  CLZ_11355: multidrug efflux pump [K07788]
  CLZ_11360: multidrug efflux pump [K07789]
  CLZ_18475: membrane fusion protein, copper/silver efflux system [K07798]
  CLZ_11350: membrane fusion protein, multidrug efflux system [K07799]
  oxlT (CLZ_04560): MFS transporter, OFA family, oxalate/formate antiporter [K08177]
  oxlT (CLZ_05030): MFS transporter, OFA family, oxalate/formate antiporter [K08177]
  oxlT (CLZ_05035): MFS transporter, OFA family, oxalate/formate antiporter [K08177]
  oxlT (CLZ_08640): MFS transporter, OFA family, oxalate/formate antiporter [K08177]
  oxlT (CLZ_09575): MFS transporter, OFA family, oxalate/formate antiporter [K08177]
  oxlT (CLZ_15500): MFS transporter, OFA family, oxalate/formate antiporter [K08177]
  CLZ_03515: zinc D-Ala-D-Ala dipeptidase [K08641; EC 3.4.13.22]
  CLZ_12470: light-harvesting complex 1 alpha chain [K08926]
  CLZ_12465: light-harvesting complex 1 beta chain [K08927]
  CLZ_12475: photosynthetic reaction center L subunit [K08928]
  CLZ_12480: photosynthetic reaction center M subunit [K08929]
  CLZ_07765: acid phosphatase (class A) [K09474; EC 3.1.3.2]
  CLZ_19530: glutamate/aspartate transport system substrate-binding protein [K10001]
  CLZ_19540: glutamate/aspartate transport system permease protein [K10002]
  CLZ_19535: glutamate/aspartate transport system permease protein [K10003]
  CLZ_19545: glutamate/aspartate transport system ATP-binding protein [K10004; EC 7.4.2.1]
  CLZ_05320: sensor histidine kinase [K10125; EC 2.7.13.3]
  CLZ_13665: acyl-lipid omega-6 desaturase (Delta-12 desaturase) [K10255; EC 1.14.19.23, 1.14.19.45]
  CLZ_20160: two-component system, response regulator FlrC [K10943]
  CLZ_03035: PAS domain S-box protein [K11357; EC 2.7.13.3]
  CLZ_04160: two-component system, cell cycle response regulator DivK [K11443]
  CLZ_11415: ABC transporter substrate-binding protein [K11688]
  CLZ_06275: TRAP-type transport system small permease protein [K11689]
  CLZ_06280: TRAP-type transport system large permease protein [K11690]
  CLZ_23565: outer membrane protein [K12340]
  CLZ_11180: tight adherence protein B [K12510]
  CLZ_11185: tight adherence protein C [K12511]
  CLZ_11780: two-component system, cell cycle sensor histidine kinase and response regulator CckA [K13587; EC 2.7.13.3]
  CLZ_07970: histidine phosphotransferase ChpT [K13588]
  CLZ_15115: two-component system, cell cycle response regulator CpdR [K13589]
  CLZ_12880: two-component system, NtrC family, nitrogen regulation sensor histidine kinase NtrY [K13598; EC 2.7.13.3]
  CLZ_12885: two-component system, NtrC family, nitrogen regulation response regulator NtrX [K13599]
  CLZ_16865: PAS domain-containing protein [K13924; EC 2.1.1.80, 3.1.1.61]
  CLZ_05190: two-component system, OmpR family, sensor histidine kinase ChvG [K14980; EC 2.7.13.3]
  CLZ_05195: two-component system, OmpR family, response regulator ChvI [K14981]
  CLZ_16745: two-component system, LuxR family, sensor kinase FixL [K14986; EC 2.7.13.3]
  CLZ_16740: two-component system, LuxR family, response regulator FixJ [K14987]
  CLZ_02490: two-component system, sensor histidine kinase RegB [K15011; EC 2.7.13.3]
  CLZ_16730: CRP/FNR family transcriptional regulator, nitrogen fixation regulation protein [K15861]
  CLZ_08430: tyrosine-protein kinase Etk/Wzc [K16692; EC 2.7.10.3]
  CLZ_08510: two-component system, sensor histidine kinase [K20975; EC 2.7.13.3]
  CLZ_22465: low molecular weight protein-tyrosine phosphatase [K25307; EC 3.1.3.48]
